Lactococcus_2 (cgj-tang/MAMBO_MCMC_run): Pantothenate and CoA biosynthesis
Organism: an organism or community that the file does not name
10 reactions and 9 genes.
The model file names no subsystems; reactions are grouped by the subsystem or pathway that their identifiers have in BiGG, VMH, KEGG or MetaCyc, so a group may be only a fragment of its pathway.

1. ATP:pantothenate 4'-phosphotransferase, EC 2.7.1.33
   ATP + PAN <-> ADP + 4-phosphopantothenate  (cytosol_0)
   Genes: kb|g.613.peg.545

2. phosphopantothenate-cysteine ligase, EC 6.3.2.5
   CTP + L-Cysteine + 4-phosphopantothenate -> PPi + CMP + (R)-4'-Phosphopantothenoyl-L-cysteine  (cytosol_0)
   Genes: kb|g.613.peg.2112

3. N-[(R)-4'-Phosphopantothenoyl]-L-cysteine carboxy-lyase, EC 4.1.1.36
   H+ + (R)-4'-Phosphopantothenoyl-L-cysteine -> CO2 + Phosphopantetheine  (cytosol_0)
   Genes: (kb|g.613.peg.1651) and (kb|g.613.peg.2112)

4. ATP:pantetheine-4'-phosphate adenylyltransferase, EC 2.7.7.3
   ATP + Phosphopantetheine <-> PPi + Dephospho-CoA  (cytosol_0)
   Genes: kb|g.613.peg.1455

5. ATP:dephospho-CoA 3'-phosphotransferase, EC 2.7.1.24
   ATP + Dephospho-CoA -> ADP + CoA  (cytosol_0)
   Genes: kb|g.613.peg.2027

6. 4 Phosphopantothenate L cysteine ligase, EC 6.3.2.5, 6.3.2.51
   ATP + L-Cysteine + 4-phosphopantothenate -> PPi + AMP + (R)-4'-Phosphopantothenoyl-L-cysteine  (cytosol_0)
   Genes: kb|g.613.peg.2112

7. CoA:apo-[acyl-carrier-protein] pantetheinephosphotransferase, EC 2.7.8.-, 2.7.8.7
   CoA + apo-ACP <-> Adenosine 3-5-bisphosphate + ACP  (cytosol_0)
   Genes: kb|g.613.peg.2063

8. 2,3-Dihydroxy-3-methylbutanoate:NADP+ oxidoreductase (isomerizing), EC 1.1.1.86
   NADPH + H+ + ALCTT <-> NADP + 2,3-Dihydroxy-isovalerate  (cytosol_0)
   Genes: kb|g.613.peg.348

9. 2,3-Dihydroxy-3-methylbutanoate hydro-lyase, EC 4.2.1.9
   2,3-Dihydroxy-isovalerate -> H2O + 3-Methyl-2-oxobutanoate  (cytosol_0)
   Genes: kb|g.613.peg.185

10. Pantoate NADP 2 oxidoreductase, EC 1.1.1.169
   NADP + Pantoate <-> NADPH + H+ + 2-Dehydropantoate  (cytosol_0)
   Genes: (kb|g.613.peg.913) or (kb|g.613.peg.348)